Coenzyme B Biosynthesis in an organism or community that the file does not name
Subsystem of bin50.mdl (vicru93/Community-scale-metabolic-modelling-in-AD), a genome-scale metabolic model of an organism or community that the file does not name. It holds 5 reactions.
The model file names no subsystems; reactions are grouped by the subsystem or pathway that their identifiers have in BiGG, VMH, KEGG or MetaCyc, so a group may be only a fragment of its pathway.

1. threo-iso(homo)3citrate dehydrogenase (rxn10611_c0)
   NAD + (-)threo-iso(homo)3citrate → 2-oxooctanedioic acid + NADH + CO2  (cytosol)

2. alpha-ketosubmerate decarboxylase (rxn10437_c0)
   H+ + 2-oxooctanedioic acid → CO2 + 7-oxoheptanoic acid  (cytosol)

3. 7-mercaptoheptanoate synthase (rxn10424_c0)
   7-oxoheptanoic acid + NADH + H+ + L-Cysteine → 7-mercaptoheptanoic acid + NAD + L-Serine  (cytosol)

4. threo-iso(homo)2citrate dehydrogenase (rxn10610_c0)
   NAD + (-)threo-iso(homo)2citrate → NADH + CO2 + 2-oxoheptanedioic acid  (cytosol)

5. alpha-ketopimelate:CoA ligase (rxn10435_c0)
   2-oxoheptanedioic acid + H2O + Acetyl-CoA → CoA + H+ + (R)-(homo)3citrate  (cytosol)